263.91 (emmamglass/Bacterial_Pathogens_GENRE_Database): Thiamine metabolism
Organism: Francisella tularensis
5 reactions and 5 genes.
The model file names no subsystems; reactions are grouped by the subsystem or pathway that their identifiers have in BiGG, VMH, KEGG or MetaCyc, so a group may be only a fragment of its pathway.
Identifiers like fto:X557_05575 are KEGG genes, often of other species, which seem to stand in for this genome's matching genes.

reaction | equation | compartment | EC | gene rule | PMID
rxn27845_c: 1-Deoxy-D-Xylulose-5-Phosphate Synthase | Pyruvate + H+ + Glyceraldehyde3-phosphate => CO2 + 1-deoxy-D-xylulose5-phosphate | cytosol | 2.2.1.7 | fto:X557_05575 | -
rxn31983_c: Hydroxyethylthiazole Kinase | 4-Methyl-5--2-hydroxyethyl-thiazole + ATP <=> 4-Methyl-5--2-phosphoethyl-thiazole + ADP + H+ | cytosol | 2.7.1.50 | afl:Aflv_1345 | -
rxn32226_c: Thiamine Pyrophosphokinase | Thiamin + ATP <=> AMP + TPP + H+ | cytosol | 2.7.6.2 | fto:X557_07625 | -
rxn31790_c: Thiamin Diphosphate Phosphohydrolase | H2O + TPP <=> Phosphate + H+ + Thiamine phosphate | cytosol | 3.6.1.15 | psuu:Psuf_007680 or ftl:FTL_1580 | -
rxn33098_c: Rxnqt-4191.D | Thiamine phosphate + H2O => Phosphate + H+ + Thiamin | cytosol | 3.1.3.-, 3.1.3.100, 3.1.3.2 | psuu:Psuf_007680 or ftl:FTL_1580 | -